One subsystem of AGORA2 Escherichia coli KTE140, a genome-scale metabolic model of Escherichia coli KTE140, version 2.01: 5 reactions and 8 genes.

- ATP + H+ + Propionate => Propinol adenylate + Diphosphate in the cytosol. Propanoate:CoA ligase (AMP-forming) irreversible, encoded by WP_000078200.1 or A1YQ_RS22910.
- Propinol adenylate + CoA <=> AMP + H+ + Propanoyl-CoA in the cytosol. Propinol Adenylate:Coa Ligase (AMP-Forming) Ec:6.2.1.17 Ec:6.2.1.1, encoded by WP_000078200.1 or A1YQ_RS22910. MetaNetX MNXR5630.
- ATP + D-glycerate => 3-Phospho-D-glycerate + ADP + H+ in the cytosol. ATP:(R)-Glycerate 3-Phosphotransferase Ec:2.7.1.31, encoded by (A1YQ_RS18495 or WP_001366504.1) or (WP_001302086.1 or A1YQ_RS12715 or A1YQ_RS08310). MetaNetX MNXR2756.
- Isocitrate + NADP+ <=> oxalatosuccinate(3-) + H+ + NADPH in the cytosol. Isocitrate:NADP+ Oxidoreductase (Decarboxylating) Ec:1.1.1.42, encoded by A1YQ_RS14685. KEGG R01899; MetaNetX MNXR105340.
- oxalatosuccinate(3-) + H+ => 2-Oxoglutarate + CO2 in the cytosol. Oxalosuccinate:NADP+ Oxidoreductase (Decarboxylating) Ec:1.1.1.42, encoded by A1YQ_RS14685. KEGG R00268; MetaNetX MNXR105305.

Subsystem: Unassigned